One subsystem of AGORA2 Escherichia coli 96 0497, a genome-scale metabolic model of Escherichia coli 96 0497, version 2.01: 35 reactions and 69 genes.

- (3S)-citramalyl-CoA(5-) <-> H2O + itaconyl-CoA(5-) in the cytosol. L-Citramalyl-CoA hydro-lyase, encoded by EC960497_RS04340.
- Aminoacetaldehyde + H2O + NAD+ <-> Glycine + 2 H+ + NADH in the cytosol. aldehyde dehydrogenase (aminoacetaldehyde, nad[c]) (EC 1.2.1.3), encoded by WP_000153502.1 or WP_001075711.1 or WP_000183978.1 or WP_000115948.1. MetaNetX MNXR27865.
- (R)-Acetoin <-> (S)-Acetoin in the cytosol. (R)-Acetoin racemase, encoded by WP_000816280.1 or EC960497_RS05905.
- CO2 + NADH + Succinyl-CoA -> 2-Oxoglutarate + CoA + NAD+ in the cytosol. 2-Oxogluterate synthase (EC 1.2.4.2, 1.8.1.4, 2.3.1.61), encoded by EC960497_RS20015 or EC960497_RS20010. MetaNetX MNXR595.
- D-Glyceraldehyde + H+ + NADH <-> Glycerol + NAD+ in the cytosol. alcohol dehydrogenase (glycerol) (EC 1.1.1.1), encoded by (EC960497_RS03420 or EC960497_RS01295 or WP_000855625.1 or WP_000737339.1 or EC960497_RS04855 or EC960497_RS15395 or EC960497_RS22055 or EC960497_RS16675) or WP_001058807.1. MetaNetX MNXR68334.
- (S)-lactaldehyde + NAD+ -> H+ + methylglyoxal + NADH in the cytosol. Alcohol Dehydrogenase (L-Lactaldehyde) (EC 1.1.1.21, 1.1.1.6), encoded by WP_001058807.1. KEGG R10715; MetaNetX MNXR95715.
- Reduced glutathione + methylglyoxal -> (R)-S-lactoylglutathionate(1-) in the cytosol. Lactoylglutathione Lyase (EC 4.4.1.5), encoded by WP_001237796.1 or EC960497_RS14690. Rhea 19072; KEGG R02530; MetaNetX MNXR100355.
- H2O + (R)-S-lactoylglutathionate(1-) -> Reduced glutathione + H+ + D-lactate in the cytosol. Hydroxyacylglutathione Hydrolase (EC 3.1.2.6), encoded by EC960497_RS22550 or WP_001052707.1. Rhea 25248; KEGG R01736; MetaNetX MNXR100353.
- 2 Ferricytochrome c + D-lactate -> 2 Ferrocytochrome C + 2 H+ + Pyruvate in the cytosol. D-Lactate dehydrogenase irreversible (EC 1.1.2.4, 1.1.2.5), encoded by EC960497_RS12180 or WP_000097369.1 or EC960497_RS15845. MetaNetX MNXR68632.
- 2-Oxobutanoate + H+ + Pyruvate -> (S)-2-Aceto-2-hydroxybutanoate + CO2 in the cytosol. 2-aceto-2-hydroxybutanoate synthase (EC 2.2.1.6), encoded by WP_000168480.1. MetaNetX MNXR76182.
- Propanal + Pyruvate <-> 4-Hydroxy-2-oxohexanoate in the cytosol. 4-hydroxy-2-oxohexanoate pyruvate-lyase (propanal-forming), encoded by WP_001013499.1 or EC960497_RS21935.
- D-lactate + NAD+ <-> H+ + NADH + Pyruvate in the cytosol. D-Lactate Dehydrogenase (EC 1.1.1.28), encoded by (EC960497_RS12180 or WP_000097369.1 or EC960497_RS15845) or (EC960497_RS12180 or WP_000097369.1 or EC960497_RS15845). Rhea 16372; KEGG R00704; MetaNetX MNXR101037.
- CoA + Pyruvate -> Acetyl-CoA + Formate in the cytosol. pyruvate formate lyase (EC 2.3.1.54), encoded by (EC960497_RS02850 or EC960497_RS07125 or EC960497_RS19505) or (EC960497_RS19110 or EC960497_RS19500 or EC960497_RS02845). MetaNetX MNXR4175.
- Acetaldehyde + CoA + NAD+ <-> Acetyl-CoA + H+ + NADH in the cytosol. acetaldehyde dehydrogenase (acetylating) (EC 1.2.1.10), encoded by EC960497_RS10730 or EC960497_RS16675 or WP_000044310.1. MetaNetX MNXR353.
- Acetyl-CoA + Carboxybiotin-carboxyl-carrier protein -> Holocarboxylase (biotin covalent bound to Lys residue of apoC) + Malonyl-CoA in the cytosol. Acetyl-CoA:carbon-dioxide ligase (ADP-forming) (EC 6.4.1.2), encoded by EC960497_RS11295 and EC960497_RS22695. MetaNetX MNXR48676.
- Acetyl-CoA + CO2 + Reduced ferredoxin <-> CoA + Oxidized ferredoxin + H+ + Pyruvate in the cytosol. Pyruvate-flavodoxin oxidoreductase (EC 1.2.7.-) (EC 1.2.7.1), encoded by EC960497_RS15860. MetaNetX MNXR84837.
- H2O + Pyruvate + Ubiquinone-8 -> Acetate + CO2 + Ubiquinol-8 in the cytosol. pyruvate oxidase (EC 1.2.2.2), encoded by EC960497_RS19265. MetaNetX MNXR55841.
- Acetate + ATP <-> Acetyl phosphate + ADP in the cytosol. acetate kinase (EC 2.7.2.1), encoded by (EC960497_RS07120 or WP_000095707.1 or EC960497_RS11395) or (WP_001367931.1 or EC960497_RS07120). MetaNetX MNXR390.
- Acetyl phosphate + H2O -> Acetate + H+ + phosphate in the cytosol. acylphosphatase (2) (EC 3.6.1.7), encoded by EC960497_RS18775. MetaNetX MNXR461.
- Acetate + Diphosphate -> Acetyl phosphate + phosphate in the cytosol. Pyrophosphate:acetate phosphotransferase, encoded by WP_000661649.1 or EC960497_RS21140 or EC960497_RS22090 or WP_000855385.1. MetaNetX MNXR8294.
- Acetyl-CoA + phosphate <-> Acetyl phosphate + CoA in the cytosol. phosphotransacetylase (EC 2.3.1.8), encoded by EC960497_RS11390 or WP_000086722.1. MetaNetX MNXR4502.
- H+ + O2 + phosphate + Pyruvate -> Acetyl phosphate + CO2 + Hydrogen peroxide in the cytosol. pyruvate oxidase (EC 1.2.3.3), encoded by WP_000815352.1. MetaNetX MNXR4372.
- Formate + H+ -> CO2 + Hydrogen in the cytosol. Formate-hydrogen lyase (EC 1.2.1.2, 1.12.1.2), no gene assigned. MetaNetX MNXR68996.
- D-lactate + Ubiquinone-8 -> Pyruvate + Ubiquinol-8 in the cytosol. D-lactate dehydrogenase (EC 1.1.2.4), encoded by EC960497_RS12180 or WP_000097369.1 or EC960497_RS15845. MetaNetX MNXR69308.
- H2O + (S)-lactaldehyde + NAD+ -> 2 H+ + L-lactate + NADH in the cytosol. Lactaldehyde Dehydrogenase (EC 1.2.1.22), encoded by EC960497_RS04860 or EC960497_RS15695. Rhea 14280; KEGG R01446; MetaNetX MNXR101018.
- L-lactate -> Acetaldehyde + Formate in the cytosol. S lactate acetaldehyde lyase formate forming, encoded by EC960497_RS00795.
- 2 Ferricytochrome c + L-lactate -> 2 Ferrocytochrome C + 2 H+ + Pyruvate in the cytosol. L-Lactate dehydrogenase, irreversible, encoded by EC960497_RS04760.
- L-lactate + Ubiquinone-8 -> Pyruvate + Ubiquinol-8 in the cytosol. L-Lactate dehydrogenase (ubiquinone) (EC 1.1.2.3), encoded by EC960497_RS04760. MetaNetX MNXR55668.
- L-lactate + Menaquinone 8 -> Menaquinol 8 + Pyruvate in the cytosol. L-Lactate dehydrogenase (menaquinone) (EC 1.1.2.3), encoded by EC960497_RS04760. MetaNetX MNXR69304.
- glycolaldehyde + H+ + NADH <-> 1,2-Ethanediol + NAD+ in the cytosol. Lactaldehyde reductase (glycolaldehyde), encoded by WP_000013589.1 or EC960497_RS09105. MetaNetX MNXR14888.
- L-malate + NADP+ -> CO2 + NADPH + Pyruvate in the cytosol. Malic Enzyme (NADP) (EC 1.1.1.40), encoded by EC960497_RS10690 or WP_000342642.1. Rhea 18256; KEGG R00216; MetaNetX MNXR101443.
- glycerone + Phosphoenolpyruvate -> Dihydroxyacetone phosphate + Pyruvate in the cytosol. Dihydroxyacetone phosphotransferase (EC 2.7.1.121), encoded by EC960497_RS16890 or EC960497_RS16890 or EC960497_RS16890 or EC960497_RS16885 or EC960497_RS16890 or EC960497_RS16880. MetaNetX MNXR1539.
- Dihydroxyacetone phosphate -> methylglyoxal + phosphate in the cytosol. Methylglyoxal Synthase (EC 4.2.3.3), encoded by EC960497_RS18805 or WP_000424181.1. Rhea 17940; KEGG R01016; MetaNetX MNXR101551.
- CO2 + H2O + Phosphoenolpyruvate -> H+ + Oxaloacetate + phosphate in the cytosol. phosphoenolpyruvate carboxylase (EC 4.1.1.31), encoded by EC960497_RS02825 or WP_001005579.1.
- Oxaloacetate + Diphosphate -> CO2 + Phosphoenolpyruvate + phosphate in the cytosol. Pyrophosphate:oxaloacetate carboxy-lyase (transphosphorylating), encoded by EC960497_RS08525 or WP_000122080.1. MetaNetX MNXR6073.

Subsystem: Pyruvate metabolism